Betalain biosynthesis in an organism or community that the file does not name
Subsystem of model_Cauris2020 (icakin/Candidas), a genome-scale metabolic model of an organism or community that the file does not name. It holds 3 reactions and 1 gene.

reaction | equation | compartment | EC | gene rule | PMID
S-Adenosyl-L-methionine + Dopamine <=> S-Adenosyl-L-homocysteine + 3-Methoxytyramine | C00019_S-Adenosyl-L-methionine + C03758_Dopamine <-> C05587_3-Methoxytyramine + C00021_S-Adenosyl-L-homocysteine | cytoplasmic | 2.1.1.6 | XP_085454410.1 | -
Dopaquinone <=> 2-Carboxy-2,3-dihydro-5,6-dihydroxyindole | C00822_Dopaquinone <-> C05604_2-Carboxy-2,3-dihydro-5,6-dihydroxyindole | cytoplasmic | - | - | -
2-Carboxy-2,3-dihydro-5,6-dihydroxyindole + Betalamic acid <=> Betanidin + H2O | C08538_Betalamic acid + C05604_2-Carboxy-2,3-dihydro-5,6-dihydroxyindole <-> C08539_Betanidin + C00001 | cytoplasmic | - | - | -